1965630.0 (lanl/friendlyNets): superpathway of chorismate metabolism
Organism: Collinsella sp. An307
3 reactions and 1 gene.
The model file names no subsystems; reactions are grouped by the subsystem or pathway that their identifiers have in BiGG, VMH, KEGG or MetaCyc, so a group may be only a fragment of its pathway.

1. GTP 7,8-8,9-dihydrolase (rxn00299_c0), EC 3.5.4.16
   H2O + GTP -> Formate + H+ + 7,8-Dihydroneopterin 3'-triphosphate  (cytosol)
   Genes: WP_087430022.1

2. 1,4-dihydroxy-2-naphthoate octaprenyltransferase (rxn08333_c0), EC 2.5.1.74
   1-4-Dihydroxy-2-naphthoate + Farnesylfarnesylgeraniol -> 2-Demethylmenaquinol 8 + CO2 + PPi  (cytosol)

3. 5-demethylubiquinone-8 methyltransferase (rxn40674_c0), EC 2.1.1.64
   S-Adenosyl-L-methionine + 2-Octaprenyl-3-methyl-5-hydroxy-6-methoxy-1,4-benzoquinone -> S-Adenosyl-homocysteine + H+ + Ubiquinol-8  (cytosol)